One subsystem of AGORA2 Staphylococcus aureus subsp aureus 21318, a genome-scale metabolic model of Staphylococcus aureus subsp aureus 21318, version 2.01: 8 reactions and 5 genes.

1. 1-deoxy-D-xylulose 5-phosphate synthase, EC 4.1.3.37
   Glyceraldehyde 3-phosphate + H+ + Pyruvate => CO2 + 1-deoxy-D-xylulose 5-phosphate  (cytosol)

2. geranylgeranyltranstransferase, EC 2.5.1.81
   2-trans,6-trans,10-trans-geranylgeranyl diphosphate(3-) + Isopentenyl diphosphate => all-trans-Pentaprenyl diphosphate + Diphosphate  (cytosol)
   Genes: SA21318_2614 or SA21318_2616

3. trans-pentaprenyltranstransferase, EC 2.5.1.90
   Isopentenyl diphosphate + all-trans-Pentaprenyl diphosphate => all-trans-Hexaprenyl diphosphate + Diphosphate  (cytosol)
   Genes: SA21318_2614 or SA21318_2616

4. trans-hexaprenyltranstransferase, EC 2.5.1.30
   all-trans-Hexaprenyl diphosphate + Isopentenyl diphosphate => all-trans-Heptaprenyl diphosphate + Diphosphate  (cytosol)
   Genes: SA21318_2616 and SA21318_2614

5. all-trans-Heptaprenyltransferase, EC 2.5.1.90
   all-trans-Heptaprenyl diphosphate + Isopentenyl diphosphate => all-trans-Octaprenyl diphosphate + Diphosphate  (cytosol)

6. 2-C-methyl-D-erythritol 4-phosphate cytidylyltransferase, EC 2.7.7.60
   2-C-methyl-D-erythritol 4-phosphate + CTP + H+ => 4-(cytidine 5-diphospho)-2-C-methyl-D-erythritol + Diphosphate  (cytosol)
   Genes: SA21318_0294 or SA21318_0290

7. 4-(cytidine 5-diphospho)-2-C-methyl-D-erythritol kinase, EC 2.7.1.148
   4-(cytidine 5-diphospho)-2-C-methyl-D-erythritol + ATP => 2-phospho-4-(cytidine 5-diphospho)-2-C-methyl-D-erythritol + ADP + H+  (cytosol)
   Genes: SA21318_1234

8. prenyl transferase, EC 2.5.1.30
   Farnesyl diphosphate + 4 Isopentenyl diphosphate => all-trans-Heptaprenyl diphosphate + 4 Diphosphate  (cytosol)

Subsystem: Terpenoid backbone biosynthesis